One subsystem of The Consensus Genome-Scale Metabolic Model of Yeast (hongzhonglu/digital_cell_course), a genome-scale metabolic model of Saccharomyces cerevisiae S288C: 16 reactions and 13 genes.

1. aldehyde dehydrogenase (indole-3-acetaldehyde, NAD), EC 1.2.1.5
   H2O + indol-3-ylacetaldehyde + NAD → 2 H+ + indole-3-acetate + NADH  (mitochondrion)
   Genes: ALD4 [YOR374W]
   KEGG R02678; MetaNetX MNXR95744

2. aldehyde dehydrogenase (indole-3-acetaldehyde, NADP), EC 1.2.1.5
   H2O + indol-3-ylacetaldehyde + NADP(+) → 2 H+ + indole-3-acetate + NADPH  (mitochondrion)
   Genes: ALD5 [YER073W] or ALD4 [YOR374W]
   Evidence: PMID 9675847
   MetaNetX MNXR95746

3. indole-3-pyruvate decarboxylase, EC 4.1.1.-, 4.1.1.1, 4.1.1.43, 4.1.1.74
   H+ + indole-3-pyruvate → CO2 + indol-3-ylacetaldehyde  (cytoplasm)
   Genes: PDC6 [YGR087C] or PDC1 [YLR044C] or PDC5 [YLR134W]
   Evidence: PMID 12902239
   KEGG R01974; MetaNetX MNXR100837

4. aldehyde dehydrogenase (indole-3-acetaldehyde, NADP), EC 1.2.1.4
   H2O + indol-3-ylacetaldehyde + NADP(+) → 2 H+ + indole-3-acetate + NADPH  (cytoplasm)
   Genes: ALD6 [YPL061W]
   MetaNetX MNXR95746

5. Indole-3-acetaldehyde:NAD+ oxidoreductase, EC 1.2.1.3
   H2O + indol-3-ylacetaldehyde + NAD → 2 H+ + indole-3-acetate + NADH  (cytoplasm)
   Genes: HFD1 [YMR110C]
   KEGG R02678; MetaNetX MNXR95744
   Note: added after new annotation (PR #142)

6. L-tryptophan:oxygen 2,3-oxidoreductase (decyclizing), EC 1.13.11.52
   L-tryptophan + oxygen → N-formyl-L-kynurenine  (cytoplasm)
   Genes: BNA2 [YJR078W]
   Evidence: PMID 12062417
   KEGG R00678; MetaNetX MNXR104944

7. N-formyl-L-kynurenine amidohydrolase, EC 3.5.1.9
   H2O + N-formyl-L-kynurenine → formate + H+ + L-kynurenine  (cytoplasm)
   Genes: BNA7 [YDR428C]
   Evidence: PMID 18205391
   KEGG R01959; MetaNetX MNXR99596

8. kynurenine 3-monooxygenase, EC 1.14.13.9
   H+ + L-kynurenine + NADPH + oxygen → 3-hydroxy-L-kynurenine + H2O + NADP(+)  (cytoplasm)
   Genes: BNA4 [YBL098W]
   Evidence: PMID 12062417
   KEGG R01960; MetaNetX MNXR100947

9. 3-hydroxy-L-kynurenine hydrolase, EC 3.7.1.3
   3-hydroxy-L-kynurenine + H2O → 3-hydroxyanthranilate + H+ + L-alanine  (cytoplasm)
   Genes: BNA5 [YLR231C]
   KEGG R02668; MetaNetX MNXR100656
   Note: model.S(601,40) curated (PR #222)

10. 3-hydroxyanthranilate 3,4-dioxygenase, EC 1.13.11.6
   3-hydroxyanthranilate + oxygen → 2-amino-3-carboxymuconate-6-semialdehyde  (cytoplasm)
   Genes: BNA1 [YJR025C]
   Evidence: PMID 9539135
   KEGG R02665; MetaNetX MNXR94889
   Note: KEGG ID curated (PR #220) | model.S(601,42) curated (PR #222)

11. spontaneous 2-amino-3-carboxymuconate-6-semialdehyde to quinolinate
   2-amino-3-carboxymuconate-6-semialdehyde → H+ + H2O + quinolinate  (cytoplasm)
   Evidence: PMID 18205391
   KEGG R04293; MetaNetX MNXR103396
   Note: model.S(601,849) curated (PR #222)

12. kynurenine aminotransferase, EC 2.6.1.7
   L-kynurenine + pyruvate ⇌ H2O + L-alanine + kynurenic acid  (cytoplasm)
   Genes: BNA3 [YJL060W]
   Evidence: PMID 18205391
   KEGG R01959; MetaNetX MNXR132503
   Note: MetaNetX ID curated (PR #220) | alternative MetaNetX ID MNXR99596 (PR #220) | model.S(610,847) curated (PR #222)

13. spontaneous kynurenic acid to quinaldic acid
   2 H+ + NADPH + kynurenic acid → H2O + NADP(+) + quinaldic acid  (cytoplasm)
   Evidence: PMID 18205391
   KEGG R03687; MetaNetX MNXR108341
   Note: MetaNetX ID curated (PR #220) | KEGG ID curated (PR #220) | model.S(951,848) curated (PR #222) | model.S(955,848) curated (PR #222) | model.S(610,848) curated (PR #222) | model.S(601,848) curated (PR #222)

14. 3-hydroxykynurenine aminotransferase (2-oxoglutarate), EC 2.6.1.7
   2-oxoglutarate + 3-hydroxy-L-kynurenine → H2O + L-glutamate + xanthurenate  (cytoplasm)
   Genes: BNA3 [YJL060W]
   Rhea 65885; KEGG R04171; MetaNetX MNXR162468
   Note: New rxns from databases curation (PR #304)

15. kynurenine aminotransferase (2-oxoglutarate), EC 2.6.1.7
   2-oxoglutarate + L-kynurenine → L-glutamate + 4-(2-aminophenyl)-2,4-dioxobutanoate  (cytoplasm)
   Genes: BNA3 [YJL060W]
   Rhea 65561; KEGG R12688; MetaNetX MNXR162453
   Note: New rxns from databases curation (PR #304)

16. 5-Hydroxyindoleacetaldehyde:NAD+ oxidoreductase, EC 1.2.1.3
   H2O + NAD + 5-Hydroxyindoleacetaldehyde ⇌ 2 H+ + NADH + 5-Hydroxyindoleacetate  (cytoplasm)
   Genes: HFD1 [YMR110C]
   KEGG R04903; MetaNetX MNXR109205
   Note: added after new annotation (PR #142) | model.S(601,3662) curated (PR #222)

Genes: BNA5, BNA1, ALD4, ALD6, ALD5, PDC6, PDC1, PDC5, BNA4, BNA2, BNA7, BNA3, HFD1

Subsystem: Tryptophan metabolism